Model Exported from COBRA Toolbox (duartetorreserick/Genome-scale_metabolic_reconstruction): lotaustralin biosynthesis
Organism: an organism or community that the file does not name
7 reactions.
The model file names no subsystems; reactions are grouped by the subsystem or pathway that their identifiers have in BiGG, VMH, KEGG or MetaCyc, so a group may be only a fragment of its pathway.

reaction | equation | compartment | EC | gene rule | PMID
RXN-9636: CYP79D3 | L-isoleucine + NADPH + oxygen => NADP+ + N-hydroxy-L-isoleucine + H2O | cytosol | - | - | -
RXN-9638: CYP79D3 | N-hydroxy-L-isoleucine + NADPH + oxygen => NADP+ + N,N-hydroxy-L-isoleucine + H2O | cytosol | - | - | -
RXN-9639: L-isoleucine,NADPH:oxygen oxidoreductase (N-hydroxylating) | N,N-hydroxy-L-isoleucine + H+ => (1E,2S)-2-methylbutanal oxime + CO2 + H2O | cytosol | - | - | -
RXN-9640: 2-methylbutanal oxime cis-trans isomerase | (1E,2S)-2-methylbutanal oxime => (1Z,2S)-2-methylbutanal oxime | cytosol | - | - | -
RXN-9641 | (1Z,2S)-2-methylbutanal oxime => (2S)-methylbutanenitrile + H2O | cytosol | - | - | -
RXN-9642 | (2S)-methylbutanenitrile + NADPH + oxygen => 2-hydroxy-2-methylbutanenitrile + NADP+ + H2O | cytosol | - | - | -
RXN-9643 | UDP-alpha-D-glucose + 2-hydroxy-2-methylbutanenitrile => lotaustralin + UDP + H+ | cytosol | - | - | -